AGORA2 Bifidobacterium pseudocatenulatum DSM 20438: Histidine metabolism
Organism: Bifidobacterium pseudocatenulatum DSM 20438
10 reactions and 8 genes.

1. ATP phosphoribosyltransferase (ATPPRT), EC 2.4.2.17
   ATP + 5-Phospho-alpha-D-ribose 1-diphosphate => Diphosphate + 1-(5-Phosphoribosyl)-ATP  (cytosol)
   Genes: 547043.6.peg.1273 or 547043.6.peg.662

2. phosphoribosyl-ATP pyrophosphatase (PRATPP), EC 3.6.1.31
   H2O + 1-(5-Phosphoribosyl)-ATP => H+ + Diphosphate + 1-(5-Phosphoribosyl)-AMP  (cytosol)
   Genes: 547043.6.peg.1274 and 547043.6.peg.1280

3. phosphoribosyl-AMP cyclohydrolase (PRAMPC), EC 3.5.4.19
   H2O + 1-(5-Phosphoribosyl)-AMP => 1-(5-Phosphoribosyl)-5-[(5-phosphoribosylamino)methylideneamino]imidazole-4-carboxamide  (cytosol)
   Genes: 547043.6.peg.1274 and 547043.6.peg.1280

4. 1-(5-phosphoribosyl)-5-[(5-phosphoribosylamino)methylideneamino)imidazole-4-carboxamide isomerase (PRMICI), EC 5.3.1.16
   1-(5-Phosphoribosyl)-5-[(5-phosphoribosylamino)methylideneamino]imidazole-4-carboxamide <=> 5-[(5-phospho-1-deoxyribulos-1-ylamino)methylideneamino]-1-(5-phosphoribosyl)imidazole-4-carboxamide  (cytosol)
   Genes: 547043.6.peg.662

5. Imidazole-glycerol-3-phosphate synthase (IG3PS), EC 2.4.2.-
   L-glutamine + 5-[(5-phospho-1-deoxyribulos-1-ylamino)methylideneamino]-1-(5-phosphoribosyl)imidazole-4-carboxamide => 5-Amino-1-(5-Phospho-D-ribosyl)imidazole-4-carboxamide + D-erythro-1-(Imidazol-4-yl)glycerol 3-phosphate + L-glutamate + H+  (cytosol)
   Genes: 547043.6.peg.663

6. imidazoleglycerol-phosphate dehydratase (IGPDH), EC 4.2.1.19
   D-erythro-1-(Imidazol-4-yl)glycerol 3-phosphate => H2O + 3-(Imidazol-4-yl)-2-oxopropyl phosphate  (cytosol)
   Genes: 547043.6.peg.665

7. Histidinol-phosphate aminotransferase (EC 2.6.1.9) (HSTPTr)
   2-Oxoglutarate + L-Histidinol phosphate <=> L-glutamate + 3-(Imidazol-4-yl)-2-oxopropyl phosphate  (cytosol)
   Genes: 547043.6.peg.666

8. histidinol dehydrogenase (HISTD), EC 1.1.1.23
   H2O + L-Histidinol + 2 NAD+ => 3 H+ + L-histidine + 2 NADH  (cytosol)
   Genes: 547043.6.peg.1274 or 547043.6.peg.667

9. L-histidinol:NAD+ oxidoreductase (HISTDOX)
   L-Histidinol + NAD+ <=> H+ + L-Histidinal + NADH  (cytosol)
   Genes: 547043.6.peg.667

10. L-histidinal:NAD+ oxidoreductase (HISTLOX)
   H2O + L-Histidinal + NAD+ => 2 H+ + L-histidine + NADH  (cytosol)
   Genes: 547043.6.peg.667